# Metabolic pathways - Phodopus roborovskii (desert hamster) (part 5 of 15)
KEGG pathway prob01100
Organism: Phodopus roborovskii (desert hamster) (Eukaryotes > Animals > Mammals > Rodents)
The steps and any description are KEGG's general ones. This genome's genes are matched to them by orthology.

Molybdenum cofactor biosynthesis, GTP => molybdenum cofactor (module M00880, complete in this genome)
(1) GTP <=> (8S)-3',8-Cyclo-7,8-dihydroguanosine 5'-triphosphate. GTP + S-Adenosyl-L-methionine + Reduced acceptor <=> (8S)-3',8-Cyclo-7,8-dihydroguanosine 5'-triphosphate + 5'-Deoxyadenosine + L-Methionine + Acceptor (R09394, EC 4.1.99.22). Catalysed by GTP 3',8-cyclase / cyclic pyranopterin monophosphate synthase: Mocs1 (127236518).
(2) (8S)-3',8-Cyclo-7,8-dihydroguanosine 5'-triphosphate <=> Precursor Z. (8S)-3',8-Cyclo-7,8-dihydroguanosine 5'-triphosphate + H2O <=> Precursor Z + Diphosphate (R11372, EC 4.6.1.17). Catalysed by GTP 3',8-cyclase / cyclic pyranopterin monophosphate synthase: Mocs1.
(3) Precursor Z <=> Molybdopterin. Precursor Z + 2 Thiocarboxy-[sulfur-carrier protein] <=> Molybdopterin + 2 Sulfur-carrier protein (R09395, EC 2.8.1.12). Catalysed by molybdopterin synthase catalytic subunit: Mocs2 (127221162).
(4) Molybdopterin <=> Adenylated molybdopterin. ATP + Molybdopterin <=> Diphosphate + Adenylated molybdopterin (R09726, EC 2.7.7.75). Catalysed by gephyrin: Gphn (127230893).
(5) Adenylated molybdopterin <=> Molybdoenzyme molybdenum cofactor. Adenylated molybdopterin + Molybdate <=> Molybdoenzyme molybdenum cofactor + AMP + H2O (R09735, EC 2.10.1.1). Catalysed by gephyrin: Gphn.

Guanine ribonucleotide degradation, GMP => Urate (module M00959, complete in this genome)
(1) GMP <=> Guanosine. GMP + H2O <=> Guanosine + Orthophosphate (R01227, EC 3.1.3.5). Catalysed by 5'-nucleotidase: Nt5c, Nt5m, Nt5c1b, 127221040, Nt5c1a, Nt5c2; 5'-nucleotidase: Nt5e.
(2) Guanosine <=> Guanine. Guanosine + Orthophosphate <=> Guanine + alpha-D-Ribose 1-phosphate (R02147, EC 2.4.2.1). Catalysed by purine-nucleoside phosphorylase: Pnp; purine-nucleoside/S-methyl-5'-thioadenosine phosphorylase / adenosine deaminase: Lacc1.
(3) Guanine <=> Xanthine. Guanine + H2O <=> Xanthine + Ammonia (R01676, EC 3.5.4.3). Catalysed by guanine deaminase: Gda (127233618).
(4) Xanthine <=> Urate. Reaction R02103 (Xdh), as in step 7 of module M00958. Alternatively: Reaction R02107 (Xdh), as in step 7 of module M00958.

Thyroid hormone biosynthesis, tyrosine => triiodothyronine/thyroxine (module M00043, complete in this genome)
(1) L-Tyrosine <=> 3-Iodo-L-tyrosine. Hydroiodic acid + 3-Iodo-L-tyrosine <=> Iodine + L-Tyrosine (R03539, EC 1.11.1.8). Catalysed by thyroid peroxidase: Tpo (127234369).
(2) 3-Iodo-L-tyrosine <=> 3,5-Diiodo-L-tyrosine. Hydroiodic acid + 3,5-Diiodo-L-tyrosine <=> 3-Iodo-L-tyrosine + Iodine (R03973, EC 1.11.1.8). Catalysed by thyroid peroxidase: Tpo.
(3) 3,5-Diiodo-L-tyrosine <=> Triiodothyronine. 3-Iodo-L-tyrosine + 3,5-Diiodo-L-tyrosine + Hydrogen peroxide <=> Triiodothyronine + Dehydroalanine + 2 H2O (R03953, EC 1.11.1.8). Catalysed by thyroid peroxidase: Tpo.
(4) From the product of step 2: 3,5-Diiodo-L-tyrosine <=> Thyroxine. 2 3,5-Diiodo-L-tyrosine + Hydrogen peroxide <=> Thyroxine + Dehydroalanine + 2 H2O (R03208, EC 1.11.1.8). Catalysed by thyroid peroxidase: Tpo.

Methionine degradation (module M00035, complete in this genome)
(1) L-Methionine <=> S-Adenosyl-L-methionine. Reaction R00177 (Mat2b, Mat2a, Mat1a), as in step 1 of module M00034.
(2) S-Adenosyl-L-methionine <=> S-Adenosyl-L-homocysteine. S-Adenosyl-L-methionine + DNA cytosine <=> S-Adenosyl-L-homocysteine + 5-Methylcytosine in DNA (R04858, EC 2.1.1.37). Catalysed by DNA (cytosine-5)-methyltransferase 1: Dnmt1 (127231259); DNA (cytosine-5)-methyltransferase 3: Dnmt3a (127220050).
(3) S-Adenosyl-L-homocysteine <=> L-Homocysteine. S-Adenosyl-L-homocysteine + H2O <=> Adenosine + L-Homocysteine (R00192, EC 3.13.2.1). Catalysed by adenosylhomocysteinase: Ahcyl2 (127215394), Ahcyl1 (127216880), Ahcy (127228124).
(4) L-Serine + L-Homocysteine <=> L-Cystathionine. L-Serine + L-Homocysteine <=> L-Cystathionine + H2O (R01290, EC 4.2.1.22). Catalysed by cystathionine beta-synthase: Cbs (127224169).

Adenine ribonucleotide biosynthesis, IMP => ADP,ATP (module M00049, complete in this genome)
(1) IMP <=> N6-(1,2-Dicarboxyethyl)-AMP. GTP + IMP + L-Aspartate <=> GDP + Orthophosphate + N6-(1,2-Dicarboxyethyl)-AMP (R01135, EC 6.3.4.4). Catalysed by adenylosuccinate synthase: Adss2 (127223665), Adss1 (127231185).
(2) N6-(1,2-Dicarboxyethyl)-AMP <=> AMP. N6-(1,2-Dicarboxyethyl)-AMP <=> Fumarate + AMP (R01083, EC 4.3.2.2). Catalysed by adenylosuccinate lyase: Adsl.
(3) AMP => ADP. ATP + AMP <=> 2 ADP (R00127, EC 2.7.4.3). Catalysed by adenylate kinase: 127216794, Ak8 (127222679), Ak1 (127222776), Ak4 (127224984), Ak2 (127225392), 127227951, Ak7 (127231123); adenylate/nucleoside-diphosphate kinase: Ak9. Alternatively: Nucleoside triphosphate + AMP <=> NDP + ADP (R00333, EC 2.7.4.10). Catalysed by nucleoside-triphosphate--adenylate kinase: Ak3 (127233474).
(4) ADP <=> ATP. ATP + NDP <=> ADP + Nucleoside triphosphate (R00331, EC 2.7.4.6). Catalysed by nucleoside-diphosphate kinase: Nme4, Nme3, Nme7, Nme1, Nme6, 127236364; adenylate/nucleoside-diphosphate kinase: Ak9.

Inositol phosphate metabolism, PI=> PIP2 => Ins(1,4,5)P3 => Ins(1,3,4,5)P4 (module M00130, complete in this genome)
(1) 1-Phosphatidyl-D-myo-inositol <=> 1-Phosphatidyl-1D-myo-inositol 4-phosphate. ATP + 1-Phosphatidyl-D-myo-inositol <=> ADP + 1-Phosphatidyl-1D-myo-inositol 4-phosphate (R03361, EC 2.7.1.67). Catalysed by phosphatidylinositol 4-kinase A: Pi4ka (127226916); phosphatidylinositol 4-kinase type 2: Pi4k2b (127213617), Pi4k2a (127233205); phosphatidylinositol 4-kinase B: Pi4kb (127233043).
(2) 1-Phosphatidyl-1D-myo-inositol 4-phosphate <=> 1-Phosphatidyl-D-myo-inositol 4,5-bisphosphate. ATP + 1-Phosphatidyl-1D-myo-inositol 4-phosphate <=> ADP + 1-Phosphatidyl-D-myo-inositol 4,5-bisphosphate (R03469, EC 2.7.1.68). Catalysed by 1-phosphatidylinositol-4-phosphate 5-kinase: Pip5k1c (127216545), Pip5k1a (127232894), Pip5k1b (127233599); phosphatidylinositol-4-phosphate 5-kinase-like protein 1: Pip5kl1 (127222773).
(3) 1-Phosphatidyl-D-myo-inositol 4,5-bisphosphate <=> D-myo-Inositol 1,4,5-trisphosphate. 1-Phosphatidyl-D-myo-inositol 4,5-bisphosphate + H2O <=> D-myo-Inositol 1,4,5-trisphosphate + 1,2-Diacyl-sn-glycerol (R03435, EC 3.1.4.11). Catalysed by phosphatidylinositol phospholipase C, gamma-1: Plcg1 (127224331); phosphatidylinositol phospholipase C, delta: Plcd3 (127217029), Plcd4 (127226437), Plcd1 (127235059); phosphatidylinositol phospholipase C, beta: Plcb4 (127221390), Plcb1 (127221392), Plcb2 (127221647), Plcb3 (127228774); phosphatidylinositol phospholipase C, gamma-2: Plcg2 (127234658); phosphatidylinositol phospholipase C, epsilon: Plce1 (127233323); phosphatidylinositol phospholipase C, zeta: Plcz1 (127212923); phosphatidylinositol phospholipase C, eta: Plch2 (127213416), Plch1 (127232569).
(4) D-myo-Inositol 1,4,5-trisphosphate <=> 1D-myo-Inositol 1,3,4,5-tetrakisphosphate. ATP + D-myo-Inositol 1,4,5-trisphosphate <=> ADP + 1D-myo-Inositol 1,3,4,5-tetrakisphosphate (R03433, EC 2.7.1.127). Catalysed by 1D-myo-inositol-triphosphate 3-kinase: Itpka (127221612), Itpkb (127223688), Itpkc (127238375).

Inositol phosphate metabolism, Ins(1,3,4,5)P4 => Ins(1,3,4)P3 => myo-inositol (module M00131, complete in this genome)
(1) 1D-myo-Inositol 1,3,4,5-tetrakisphosphate <=> 1D-myo-Inositol 1,3,4-trisphosphate. 1D-myo-Inositol 1,3,4,5-tetrakisphosphate + H2O <=> 1D-myo-Inositol 1,3,4-trisphosphate + Orthophosphate (R03430, EC 3.1.3.56). Catalysed by inositol polyphosphate 5-phosphatase INPP5A: Inpp5a (127228490); inositol polyphosphate 5-phosphatase INPP5J/K: Inpp5k (127218932), Inpp5j (127233806).
(2) 1D-myo-Inositol 1,3,4-trisphosphate <=> D-myo-Inositol 3,4-bisphosphate. 1D-myo-Inositol 1,3,4-trisphosphate + H2O <=> D-myo-Inositol 3,4-bisphosphate + Orthophosphate (R03427, EC 3.1.3.57). Catalysed by inositol polyphosphate 1-phosphatase: Inpp1 (127226202).
(3) D-myo-Inositol 3,4-bisphosphate <=> 1D-myo-Inositol 3-phosphate. D-myo-Inositol 3,4-bisphosphate + H2O <=> 1D-myo-Inositol 3-phosphate + Orthophosphate (R04372, EC 3.1.3.66). Catalysed by inositol polyphosphate-4-phosphatase: Inpp4a (127236752), Inpp4b (127237503).
(4) 1D-myo-Inositol 3-phosphate <=> myo-Inositol. 1D-myo-Inositol 3-phosphate + H2O <=> myo-Inositol + Orthophosphate (R01187, EC 3.1.3.25). Catalysed by myo-inositol-1(or 4)-monophosphatase: 127226282, Impa1 (127231258), Impa2 (127234086).

Glycosaminoglycan biosynthesis, linkage tetrasaccharide (module M00057, complete in this genome)
(1) [Protein]-L-serine <=> (Xyl)1 (Ser)1. UDP-D-xylose + [Protein]-L-serine <=> UDP + G00154 (R05925, EC 2.4.2.26). Catalysed by protein xylosyltransferase: Xylt1 (127228232), Xylt2 (127236165).
(2) (Xyl)1 (Ser)1 <=> (Gal)1 (Xyl)1 (Ser)1. UDP-D-galactose + G00154 <=> UDP + G00155 (R05926, EC 2.4.1.133). Catalysed by xylosylprotein 4-beta-galactosyltransferase: B4galt7 (127229183).
(3) (Gal)1 (Xyl)1 (Ser)1 <=> (Gal)2 (Xyl)1 (Ser)1. UDP-D-galactose + G00155 <=> UDP + G00156 (R05927, EC 2.4.1.134). Catalysed by galactosylxylosylprotein 3-beta-galactosyltransferase: B3galt6 (127213542).
(4) (Gal)2 (Xyl)1 (Ser)1 <=> (Gal)2 (GlcA)1 (Xyl)1 (Ser)1. UDP-D-glucuronate + G00156 <=> UDP + G00157 (R05928, EC 2.4.1.135). Catalysed by galactosylgalactosylxylosylprotein 3-beta-glucuronosyltransferase 3: B3gat3 (127228824).

Melatonin biosynthesis, animals, tryptophan => serotonin => melatonin (module M00037, complete in this genome)
(1) L-Tryptophan <=> 5-Hydroxy-L-tryptophan. Tetrahydrobiopterin + L-Tryptophan + Oxygen <=> 5-Hydroxy-L-tryptophan + Dihydrobiopterin + H2O (R01814, EC 1.14.16.4). Catalysed by tryptophan 5-monooxygenase: Tph1 (127213722), Tph2 (127215751).
(2) 5-Hydroxy-L-tryptophan <=> Serotonin. 5-Hydroxy-L-tryptophan <=> Serotonin + CO2 (R02701, EC 4.1.1.28). Catalysed by aromatic-L-amino-acid/L-tryptophan decarboxylase: Ddc.
(3) Serotonin <=> N-Acetylserotonin. Acetyl-CoA + Serotonin <=> CoA + N-Acetylserotonin (R02911, EC 2.3.1.87). Catalysed by arylalkylamine N-acetyltransferase: Aanat (127221552).
(4) N-Acetylserotonin <=> Melatonin. S-Adenosyl-L-methionine + N-Acetylserotonin <=> S-Adenosyl-L-homocysteine + Melatonin (R03130, EC 2.1.1.4). Catalysed by acetylserotonin O-methyltransferase: 127214765, 127217575.

Histidine degradation, histidine => N-formiminoglutamate => glutamate (module M00045, complete in this genome)
(1) L-Histidine <=> Urocanate. L-Histidine <=> Urocanate + Ammonia (R01168, EC 4.3.1.3). Catalysed by histidine ammonia-lyase: Hal (127237892).
(2) Urocanate <=> 4-Imidazolone-5-propanoate. 4-Imidazolone-5-propanoate <=> Urocanate + H2O (R02914, EC 4.2.1.49). Catalysed by urocanate hydratase: Uroc1 (127236018).
(3) 4-Imidazolone-5-propanoate <=> N-Formimino-L-glutamate. 4-Imidazolone-5-propanoate + H2O <=> N-Formimino-L-glutamate (R02288, EC 3.5.2.7). Catalysed by imidazolonepropionase: Amdhd1 (127237872).
(4) N-Formimino-L-glutamate <=> N-Formyl-L-glutamate. Reaction R02286. No gene is listed for this step.
(5) N-Formyl-L-glutamate <=> L-Glutamate. Reaction R00525. No gene is listed for this step.
  Alternative to steps 4-5: N-Formimino-L-glutamate <=> L-Glutamate. 5-Formiminotetrahydrofolate + L-Glutamate <=> Tetrahydrofolate + N-Formimino-L-glutamate (R02287, EC 2.1.2.5). Catalysed by glutamate formiminotransferase / formiminotetrahydrofolate cyclodeaminase: Ftcd (127224129).

Glycine cleavage system (module M00621, complete in this genome)
(1) Glycine + Lipoylprotein <=> [Protein]-S8-aminomethyldihydrolipoyllysine + CO2 (R03425, EC 1.4.4.2). Catalysed by glycine cleavage system P protein (glycine dehydrogenase): Gldc (127233373).
(2) [Protein]-S8-aminomethyldihydrolipoyllysine + Tetrahydrofolate <=> Dihydrolipoylprotein + 5,10-Methylenetetrahydrofolate + Ammonia (R04125, EC 2.1.2.10). Catalysed by glycine cleavage system T protein (aminomethyltransferase): Amt (127236617).
(3) Dihydrolipoylprotein <=> Lipoylprotein. Dihydrolipoylprotein + NAD+ <=> Lipoylprotein + NADH + H+ (R03815, EC 1.8.1.4). Catalysed by dihydrolipoyl dehydrogenase: Dld.
(4) From the substrate of step 2: Glycine + Tetrahydrofolate <=> Ammonia + 5,10-Methylenetetrahydrofolate. Glycine + Tetrahydrofolate + NAD+ <=> 5,10-Methylenetetrahydrofolate + Ammonia + CO2 + NADH + H+ (R01221, EC 1.4.1.27). Catalysed by glycine cleavage system P protein (glycine dehydrogenase): Gldc; dihydrolipoyl dehydrogenase: Dld; glycine cleavage system T protein (aminomethyltransferase): Amt; glycine cleavage system H protein: Gcsh (127234663).

Galactose degradation, Leloir pathway, galactose => alpha-D-glucose-1P (module M00632, complete in this genome)
(1) D-Galactose <=> alpha-D-Galactose (R10619, EC 5.1.3.3). Catalysed by aldose 1-epimerase: Galm (127217019).
(2) alpha-D-Galactose <=> alpha-D-Galactose 1-phosphate. ATP + alpha-D-Galactose <=> ADP + alpha-D-Galactose 1-phosphate (R01092, EC 2.7.1.6). Catalysed by galactokinase: Galk1 (127219307).
(3) alpha-D-Galactose 1-phosphate + UDP-glucose <=> UDP-alpha-D-galactose + D-Glucose 1-phosphate. UDP-glucose + alpha-D-Galactose 1-phosphate <=> D-Glucose 1-phosphate + UDP-alpha-D-galactose (R00955, EC 2.7.7.12). Catalysed by UDPglucose--hexose-1-phosphate uridylyltransferase: Galt (127224547).
(4) UDP-alpha-D-galactose <=> UDP-glucose. UDP-glucose <=> UDP-alpha-D-galactose (R00291, EC 5.1.3.2). Catalysed by UDP-glucose 4-epimerase: Gale (127213280).

Sulfoglycolipids biosynthesis, ceramide/1-alkyl-2-acylglycerol => sulfatide/seminolipid (module M00067, complete in this genome)
(1) N-Acylsphingosine <=> Galactosylceramide. UDP-alpha-D-galactose + N-Acylsphingosine <=> UDP + Galactosylceramide (R01500, EC 2.4.1.47). Catalysed by ceramide galactosyltransferase: Ugt8 (127223058).
(2) Galactosylceramide <=> Sulfatide. 3'-Phosphoadenylyl sulfate + Galactosylceramide <=> Adenosine 3',5'-bisphosphate + Sulfatide (R04017, EC 2.8.2.11). Catalysed by galactosylceramide sulfotransferase: Gal3st1 (127233764).
(3) New starting compound: 1-Alkyl-2-acylglycerol <=> Galactosyl-1-alkyl-2-acylglycerol. 1-Alkyl-2-acylglycerol + UDP-alpha-D-galactose <=> Galactosyl-1-alkyl-2-acylglycerol + UDP (R10804, EC 2.4.1.47). Catalysed by ceramide galactosyltransferase: Ugt8.
(4) Galactosyl-1-alkyl-2-acylglycerol <=> Seminolipid. 3'-Phosphoadenylyl sulfate + Galactosyl-1-alkyl-2-acylglycerol <=> Adenosine 3',5'-bisphosphate + Seminolipid (R10805, EC 2.8.2.11). Catalysed by galactosylceramide sulfotransferase: Gal3st1.

Dermatan sulfate degradation (module M00076, complete in this genome)
(1) Dermatan sulfate <=> (GalNAc)2 (GlcA)1 (LIdoA)1 (S)3. Reaction R07820. No gene is listed for this step.
(2) (GalNAc)2 (GlcA)1 (LIdoA)1 (S)3 <=> (GalNAc)2 (GlcA)1 (LIdoA)1 (S)2. G13041 + H2O <=> G13042 + Sulfate (R07821, EC 3.1.6.13). Catalysed by iduronate 2-sulfatase: Ids.
(3) (GalNAc)2 (GlcA)1 (LIdoA)1 (S)2 <=> (GalNAc)2 (GlcA)1 (S)2. G13042 + H2O <=> G12336 + L-Iduronic acid (R07822, EC 3.2.1.76). Catalysed by L-iduronidase: Idua.
(4) (GalNAc)2 (GlcA)1 (S)2 <=> (GalNAc)2 (GlcA)1 (S)1. G12336 + H2O <=> G13043 + Sulfate (R07823, EC 3.1.6.12). Catalysed by arylsulfatase B: Arsb (127221076).
(5) (GalNAc)2 (GlcA)1 (S)1 <=> DWA-2. G13043 + H2O <=> DWA-2 + N-Acetylgalactosamine (R07824, EC 3.2.1.35). Catalysed by hyaluronoglucosaminidase: 127215463, 127215464, 127215465, 127215466, Hyal2 (127236924), Hyal3 (127236948), Hyal1 (127237028).

Fatty acid biosynthesis, initiation (module M00082, complete in this genome)
(1) Acetyl-CoA <=> Malonyl-CoA. ATP + Acetyl-CoA + HCO3- <=> ADP + Orthophosphate + Malonyl-CoA (R00742, EC 6.4.1.2). Catalysed by acetyl-CoA carboxylase / biotin carboxylase 2: Acacb (127215967); acetyl-CoA carboxylase / biotin carboxylase 1: Acaca (127221108).
(2) Malonyl-CoA <=> Malonyl-[acyl-carrier protein]. Malonyl-CoA + Acyl-carrier protein <=> CoA + Malonyl-[acyl-carrier protein] (R01626, EC 2.3.1.39, 2.3.1.85). Catalysed by [acyl-carrier-protein] S-malonyltransferase: Mcat (127225880); fatty acid synthase, animal type: Fasn.
(3) From the substrate of step 1: Acetyl-CoA <=> Acetyl-[acyl-carrier protein]. Acetyl-CoA + Acyl-carrier protein <=> CoA + Acetyl-[acyl-carrier protein] (R01624, EC 2.3.1.85). Catalysed by fatty acid synthase, animal type: Fasn.
(4) Acetyl-[acyl-carrier protein] + Malonyl-[acyl-carrier protein] <=> Acetoacetyl-[acp]. Reaction R04355 (Fasn, Oxsm), as in step 1 of module M00083.

Triacylglycerol biosynthesis (module M00089, complete in this genome)
(1) sn-Glycerol 3-phosphate <=> 1-Acyl-sn-glycerol 3-phosphate. sn-Glycerol 3-phosphate + Acyl-CoA <=> 1-Acyl-sn-glycerol 3-phosphate + CoA (R00851, EC 2.3.1.15). Catalysed by glycerol-3-phosphate O-acyltransferase 1/2: Gpat2 (127221478), Gpam (127233510); glycerol-3-phosphate O-acyltransferase 3/4: Gpat4 (127220335), Gpat3 (127232149).
(2) 1-Acyl-sn-glycerol 3-phosphate <=> Phosphatidate. Phosphatidate + CoA <=> 1-Acyl-sn-glycerol 3-phosphate + Acyl-CoA (R02241, EC 2.3.1.51). Catalysed by lysophosphatidate acyltransferase: Agpat2 (127222635), Agpat1 (127224303); lysocardiolipin and lysophospholipid acyltransferase: Lclat1 (127220119); lysophospholipid acyltransferase 1/2: 127215306, Mboat1 (127229375), 127237590, Mboat2 (127237614); lysophosphatidic acid acyltransferase / lysophosphatidylinositol acyltransferase: Agpat3 (127224161), Agpat4 (127237665); lysophosphatidiate acyltransferase: Agpat5 (127220307).
(3) Phosphatidate <=> 1,2-Diacyl-sn-glycerol. Phosphatidate + H2O <=> 1,2-Diacyl-sn-glycerol + Orthophosphate (R02239, EC 3.1.3.4). Catalysed by phospholipid phosphatase: Plpp2 (127216686), Plpp1 (127221157), Plpp3 (127224998); phosphatidate phosphatase LPIN: Lpin1 (127219994), Lpin3 (127224312), Lpin2 (127226786).
(4) 1,2-Diacyl-sn-glycerol <=> Triacylglycerol. Triacylglycerol + CoA <=> 1,2-Diacyl-sn-glycerol + Acyl-CoA (R02251, EC 2.3.1.20). Catalysed by diacylglycerol O-acyltransferase 1: Dgat1 (127225701); diacylglycerol O-acyltransferase 2: Dgat2 (127227942); 2-acylglycerol O-acyltransferase 3: 127236927.

UDP-GlcNAc biosynthesis, eukaryotes, Fru-6P => UDP-GlcNAc (module M00892, complete in this genome)
(1) D-Fructose 6-phosphate <=> D-Glucosamine 6-phosphate. L-Glutamine + D-Fructose 6-phosphate <=> L-Glutamate + D-Glucosamine 6-phosphate (R00768, EC 2.6.1.16). Catalysed by glutamine---fructose-6-phosphate transaminase (isomerizing): Gfpt2 (127219361), Gfpt1 (127236028).
(2) D-Glucosamine 6-phosphate <=> N-Acetyl-D-glucosamine 6-phosphate. Acetyl-CoA + D-Glucosamine 6-phosphate <=> CoA + N-Acetyl-D-glucosamine 6-phosphate (R02058, EC 2.3.1.4). Catalysed by glucosamine-phosphate N-acetyltransferase: Gnpnat1 (127216402).
(3) N-Acetyl-D-glucosamine 6-phosphate <=> N-Acetyl-alpha-D-glucosamine 1-phosphate (R08193, EC 5.4.2.3). Catalysed by phosphoacetylglucosamine mutase: Pgm3 (127238948).
(4) N-Acetyl-alpha-D-glucosamine 1-phosphate <=> UDP-N-acetyl-alpha-D-glucosamine. UTP + N-Acetyl-alpha-D-glucosamine 1-phosphate <=> Diphosphate + UDP-N-acetyl-alpha-D-glucosamine (R00416, EC 2.7.7.23). Catalysed by UDP-N-acetylglucosamine/UDP-N-acetylgalactosamine diphosphorylase: 127217449, Uap1l1 (127222590), Uap1 (127223548).

Proline metabolism (module M00972, complete in this genome)
(1) L-Ornithine <=> L-Glutamate 5-semialdehyde. L-Ornithine + 2-Oxoglutarate <=> L-Glutamate 5-semialdehyde + L-Glutamate (R00667, EC 2.6.1.13). Catalysed by ornithine--oxo-acid transaminase: Oat (127228454).
(2) L-Glutamate 5-semialdehyde <=> (S)-1-Pyrroline-5-carboxylate. L-Glutamate 5-semialdehyde <=> (S)-1-Pyrroline-5-carboxylate + H2O (R03314). Non-enzymatic.
(3) (S)-1-Pyrroline-5-carboxylate <=> L-Proline. L-Proline + NAD+ <=> (S)-1-Pyrroline-5-carboxylate + NADH + H+ (R01248, EC 1.5.1.2). Catalysed by pyrroline-5-carboxylate reductase: Pycr1 (127220387), Pycr2 (127223696), Pycr3 (127225667). Alternatively: L-Proline + NADP+ <=> (S)-1-Pyrroline-5-carboxylate + NADPH + H+ (R01251, EC 1.5.1.2). Catalysed by pyrroline-5-carboxylate reductase: Pycr1, Pycr2, Pycr3.
(4) L-Proline <=> (S)-1-Pyrroline-5-carboxylate. L-Proline + Quinone <=> (S)-1-Pyrroline-5-carboxylate + Hydroquinone (R01253, EC 1.5.5.2). Catalysed by proline dehydrogenase: Prodh (127226908).

GPI-anchor remodeling (module M00983, complete in this genome)
(1) C22970 <=> C22971. C22970 + H2O <=> C22971 + Hexadecanoic acid (R13398, EC 3.-.-.-). Catalysed by GPI inositol-deacylase: Pgap1 (127226299).
(2) C22971 <=> C22963. C22971 + H2O <=> C22963 + Ethanolamine phosphate (R13399, EC 3.1.-.-). Catalysed by ethanolamine phosphate phosphodiesterase: Mppe1 (127234083).
(3) C22963 <=> C22964. C22963 + H2O <=> C22964 + Unsaturated fatty acid (R13394, EC 3.1.1.-). Catalysed by post-GPI attachment to proteins factor 3: Pgap3 (127215353).
(4) C22964 <=> C22965. C22964 + Stearoyl-CoA <=> C22965 + CoA (R13396, EC 2.3.1.-). Catalysed by post-GPI attachment to proteins factor 2: Pgap2 (127228008).

Serine biosynthesis, glycerate-3P => serine (module M00020, complete in this genome)
(1) 3-Phospho-D-glycerate <=> 3-Phosphonooxypyruvate. 3-Phospho-D-glycerate + NAD+ <=> 3-Phosphonooxypyruvate + NADH + H+ (R01513, EC 1.1.1.95). Catalysed by D-3-phosphoglycerate dehydrogenase / 2-oxoglutarate reductase: Phgdh (127232687).
(2) 3-Phosphonooxypyruvate <=> O-Phospho-L-serine. O-Phospho-L-serine + 2-Oxoglutarate <=> 3-Phosphonooxypyruvate + L-Glutamate (R04173, EC 2.6.1.52). Catalysed by phosphoserine aminotransferase: Psat1 (127228918).
(3) O-Phospho-L-serine <=> L-Serine. O-Phospho-L-serine + H2O <=> L-Serine + Orthophosphate (R00582, EC 3.1.3.3). Catalysed by phosphoserine phosphatase: Psph (127237035).

GABA (gamma-Aminobutyrate) shunt (module M00027, complete in this genome)
(1) L-Glutamate <=> 4-Aminobutanoate. L-Glutamate <=> 4-Aminobutanoate + CO2 (R00261, EC 4.1.1.15). Catalysed by glutamate decarboxylase: Gad1 (127222435), Gad2 (127237440).
(2) 4-Aminobutanoate <=> Succinate semialdehyde. 4-Aminobutanoate + 2-Oxoglutarate <=> Succinate semialdehyde + L-Glutamate (R01648, EC 2.6.1.19). Catalysed by 4-aminobutyrate aminotransferase / (S)-3-amino-2-methylpropionate transaminase: Abat (127219650).
(3) Succinate semialdehyde <=> Succinate. Succinate semialdehyde + NAD+ + H2O <=> Succinate + NADH + H+ (R00713, EC 1.2.1.24). Catalysed by succinate-semialdehyde dehydrogenase: Aldh5a1 (127229385).

C10-C20 isoprenoid biosynthesis, non-plant eukaryotes (module M00367, complete in this genome)
(1) Dimethylallyl diphosphate + Isopentenyl diphosphate <=> Geranyl diphosphate. Dimethylallyl diphosphate + Isopentenyl diphosphate <=> Diphosphate + Geranyl diphosphate (R01658, EC 2.5.1.1). Catalysed by farnesyl diphosphate synthase: Fdps (127232702); geranylgeranyl diphosphate synthase, type III: Ggps1 (127229760).
(2) Geranyl diphosphate + Isopentenyl diphosphate <=> trans,trans-Farnesyl diphosphate. Geranyl diphosphate + Isopentenyl diphosphate <=> Diphosphate + trans,trans-Farnesyl diphosphate (R02003, EC 2.5.1.10). Catalysed by farnesyl diphosphate synthase: Fdps; geranylgeranyl diphosphate synthase, type III: Ggps1.
(3) trans,trans-Farnesyl diphosphate + Isopentenyl diphosphate <=> Geranylgeranyl diphosphate. trans,trans-Farnesyl diphosphate + Isopentenyl diphosphate <=> Diphosphate + Geranylgeranyl diphosphate (R02061, EC 2.5.1.29). Catalysed by geranylgeranyl diphosphate synthase, type III: Ggps1.

Inositol phosphate metabolism, Ins(1,3,4)P3 => phytate (module M00132, complete in this genome)
(1) 1D-myo-Inositol 1,3,4-trisphosphate <=> 1D-myo-Inositol 1,3,4,6-tetrakisphosphate. ATP + 1D-myo-Inositol 1,3,4-trisphosphate <=> ADP + 1D-myo-Inositol 1,3,4,6-tetrakisphosphate (R03429, EC 2.7.1.159). Catalysed by inositol-1,3,4-trisphosphate 5/6-kinase / inositol-tetrakisphosphate 1-kinase: Itpk1 (127231087).
(2) 1D-myo-Inositol 1,3,4,6-tetrakisphosphate <=> 1D-myo-Inositol 1,3,4,5,6-pentakisphosphate. ATP + 1D-myo-Inositol 1,3,4,6-tetrakisphosphate <=> ADP + 1D-myo-Inositol 1,3,4,5,6-pentakisphosphate (R03478, EC 2.7.1.140). Catalysed by inositol-polyphosphate multikinase: Ipmk (127224087).
(3) 1D-myo-Inositol 1,3,4,5,6-pentakisphosphate <=> Phytic acid. Phytic acid + ADP <=> 1D-myo-Inositol 1,3,4,5,6-pentakisphosphate + ATP (R05202, EC 2.7.1.158). Catalysed by inositol-pentakisphosphate 2-kinase: Ippk (127229251).

Glycosaminoglycan biosynthesis, chondroitin sulfate backbone (module M00058, complete in this genome)
(1) (Gal)2 (GlcA)1 (Xyl)1 (Ser)1 <=> (Gal)2 (GalNAc)1 (GlcA)1 (Xyl)1 (Ser)1. UDP-N-acetyl-D-galactosamine + G00157 <=> UDP + G00158 (R05929, EC 2.4.1.174). Catalysed by chondroitin sulfate N-acetylgalactosaminyltransferase 1/2: 127216397, Csgalnact1 (127220204), Csgalnact2 (127236114).
(2) (Gal)2 (GalNAc)1 (GlcA)1 (Xyl)1 (Ser)1 <=> (Gal)2 (GalNAc)1 (GlcA)2 (Xyl)1 (Ser)1. UDP-D-glucuronate + G00158 <=> UDP + G00159 (R05931, EC 2.4.1.226). Catalysed by chondroitin polymerizing factor: Chpf (127226474); chondroitin polymerizing factor 2: Chpf2 (127235792); chondroitin sulfate synthase: Chsy3 (127234144), Chsy1 (127238012).
(3) (Gal)2 (GalNAc)1 (GlcA)2 (Xyl)1 (Ser)1 <=> (Gal)2 (GalNAc)2 (GlcA)2 (Xyl)1 (Ser)1. UDP-N-acetyl-D-galactosamine + G00159 <=> UDP + G00160 (R05932, EC 2.4.1.175). Catalysed by chondroitin polymerizing factor: Chpf; chondroitin sulfate synthase: Chsy3, Chsy1.

Glycosaminoglycan biosynthesis, heparan sulfate backbone (module M00059, complete in this genome)
(1) (Gal)2 (GlcA)1 (Xyl)1 (Ser)1 <=> (Gal)2 (GlcA)1 (GlcNAc)1 (Xyl)1 (Ser)1. UDP-N-acetyl-D-glucosamine + G00157 <=> UDP + G00162 (R05930, EC 2.4.1.223). Catalysed by alpha-1,4-N-acetylglucosaminyltransferase EXTL2: Extl2 (127223114); alpha-1,4-N-acetylglucosaminyltransferase EXTL3: 127227926, Extl3 (127230258).
(2) (Gal)2 (GlcA)1 (GlcNAc)1 (Xyl)1 (Ser)1 <=> (Gal)2 (GlcA)2 (GlcNAc)1 (Xyl)1 (Ser)1. UDP-D-glucuronate + G00162 <=> UDP + G00163 (R05935, EC 2.4.1.225). Catalysed by glucuronyl/N-acetylglucosaminyl transferase EXT1: Ext1 (127235391); glucuronyl/N-acetylglucosaminyl transferase EXT2: Ext2 (127222213).
(3) (Gal)2 (GlcA)2 (GlcNAc)1 (Xyl)1 (Ser)1 <=> (Gal)2 (GlcA)2 (GlcNAc)2 (Xyl)1 (Ser)1. UDP-N-acetyl-D-glucosamine + G00163 <=> UDP + G00164 (R05936, EC 2.4.1.224). Catalysed by alpha-1,4-N-acetylglucosaminyltransferase EXTL1: Extl1 (127213365); alpha-1,4-N-acetylglucosaminyltransferase EXTL3: 127227926, Extl3.

Creatine pathway (module M00047, complete in this genome)
(1) L-Arginine <=> Guanidinoacetate. L-Arginine + Glycine <=> L-Ornithine + Guanidinoacetate (R00565, EC 2.1.4.1). Catalysed by glycine amidinotransferase: Gatm (127221535).
(2) Guanidinoacetate <=> Creatine. S-Adenosyl-L-methionine + Guanidinoacetate <=> S-Adenosyl-L-homocysteine + Creatine (R01883, EC 2.1.1.2). Catalysed by guanidinoacetate N-methyltransferase: Gamt (127216629).
(3) Creatine <=> Phosphocreatine. ATP + Creatine <=> ADP + Phosphocreatine (R01881, EC 2.7.3.2). Catalysed by creatine kinase: Ckmt2 (127221058), 127221565, Ckb (127231168); creatine kinase M-type: Ckm (127239035).
(4) Phosphocreatine <=> Creatinine. Phosphocreatine <=> Creatinine + Orthophosphate (R07420). Non-enzymatic.

Conjugated bile acid biosynthesis, cholate => taurocholate/glycocholate (module M00106, complete in this genome)
(1) Cholic acid <=> Choloyl-CoA. ATP + Cholic acid + CoA <=> AMP + Diphosphate + Choloyl-CoA (R02794, EC 6.2.1.7). Catalysed by solute carrier family 27 (fatty acid transporter), member 5: Slc27a5 (127238975).
(2) Choloyl-CoA <=> Taurocholate. Choloyl-CoA + Taurine <=> CoA + Taurocholate (R03720, EC 2.3.1.65). Catalysed by bile acid-CoA:amino acid N-acyltransferase: 127224676, 127224678.
(3) From the product of step 1: Choloyl-CoA <=> Glycocholate. Choloyl-CoA + Glycine <=> CoA + Glycocholate (R03718, EC 2.3.1.65). Catalysed by bile acid-CoA:amino acid N-acyltransferase: 127224676, 127224678.

Proline biosynthesis, glutamate => proline (module M00015, complete in this genome)
(1) L-Glutamate <=> L-Glutamyl 5-phosphate. ATP + L-Glutamate <=> ADP + L-Glutamyl 5-phosphate (R00239, EC 2.7.2.11). Catalysed by delta-1-pyrroline-5-carboxylate synthetase: Aldh18a1 (127233246).
(2) L-Glutamyl 5-phosphate <=> L-Glutamate 5-semialdehyde. L-Glutamate 5-semialdehyde + Orthophosphate + NADP+ <=> L-Glutamyl 5-phosphate + NADPH + H+ (R03313, EC 1.2.1.41). Catalysed by delta-1-pyrroline-5-carboxylate synthetase: Aldh18a1.
(3) L-Glutamate 5-semialdehyde <=> (S)-1-Pyrroline-5-carboxylate. L-Glutamate 5-semialdehyde <=> (S)-1-Pyrroline-5-carboxylate + H2O (R03314). Non-enzymatic.
(4) (S)-1-Pyrroline-5-carboxylate <=> L-Proline. Reaction R01251 (Pycr1, Pycr2, Pycr3), as in step 3 of module M00972.

Acylglycerol degradation (module M00098, complete in this genome)
(1) Triacylglycerol <=> 1,2-Diacyl-sn-glycerol. Triacylglycerol + H2O <=> 1,2-Diacyl-sn-glycerol + Fatty acid (R02250, EC 3.1.1.3). Catalysed by bile salt-stimulated lipase: Cel (127221931); patatin-like phospholipase domain-containing protein 3: Pnpla3 (127225890); pancreatic triacylglycerol lipase: 127233434, 127233514; pancreatic lipase-related protein 1: 127233513; pancreatic lipase-related protein 2: 127233512; gastric triacylglycerol lipase: 127233358; patatin-like phospholipase domain-containing protein 2: Pnpla2 (127228542); hepatic triacylglycerol lipase: Lipc (127231958); endothelial lipase: Lipg (127234356).
(2) 1,2-Diacyl-sn-glycerol <=> 1-Acylglycerol. 1,2-Diacyl-sn-glycerol + H2O <=> 1-Acylglycerol + Fatty acid (R02687, EC 3.1.1.3). Catalysed by bile salt-stimulated lipase: Cel; patatin-like phospholipase domain-containing protein 3: Pnpla3; pancreatic triacylglycerol lipase: 127233434, 127233514; pancreatic lipase-related protein 1: 127233513; pancreatic lipase-related protein 2: 127233512; gastric triacylglycerol lipase: 127233358; patatin-like phospholipase domain-containing protein 2: Pnpla2; hepatic triacylglycerol lipase: Lipc; endothelial lipase: Lipg.
(3) 1-Acylglycerol <=> Glycerol. 1-Acylglycerol + H2O <=> Glycerol + Fatty acid (R01351, EC 3.1.1.23). Catalysed by acylglycerol lipase: Mgll (127235989); abhydrolase domain-containing protein 16A: Abhd16a (127224332).
